AAA024D14_SEED_model (celawson87/reverseEcology): Folate biosynthesis
Organism: an organism or community that the file does not name
11 reactions and 6 genes.
The model file names no subsystems; reactions are grouped by the subsystem or pathway that their identifiers have in BiGG, VMH, KEGG or MetaCyc, so a group may be only a fragment of its pathway.

reaction | equation | compartment | EC | gene rule | PMID
GTP 7,8-8,9-dihydrolase | H2O + GTP -> Formamidopyrimidine nucleoside triphosphate | cytosol_0 | 3.5.4.16 | AAA024D14_CDS_453 | -
Formamidopyrimidine nucleoside triphosphate 7,8-8,9-dihydrolase | H2O + Formamidopyrimidine nucleoside triphosphate <-> H+ + 2,5-Diaminopyrimidine nucleoside triphosphate + Formate | cytosol_0 | 3.5.4.16 | AAA024D14_CDS_453 | -
GTP 7,8-8,9-dihydrolase | 2,5-Diaminopyrimidine nucleoside triphosphate <-> 2,5-Diamino-6-(5'-triphosphoryl-3',4'-trihydroxy-2'-oxopentyl)- amino-4-oxopyrimidine | cytosol_0 | 6.-.-.- | AAA024D14_CDS_453 | -
2-Amino-4-hydroxy-6-(erythro-1,2,3-trihydroxypropyl) | 2,5-Diamino-6-(5'-triphosphoryl-3',4'-trihydroxy-2'-oxopentyl)- amino-4-oxopyrimidine -> H2O + 7,8-Dihydroneopterin 3'-triphosphate | cytosol_0 | 3.5.4.16 | AAA024D14_CDS_453 | -
2-Amino-4-hydroxy-6-(D-erythro-1,2,3-trihydroxypropyl)-7,8- | Dihydroneopterin <-> 6-hydroxymethyl dihydropterin + Glycolaldehyde | cytosol_0 | 4.1.2.25 | AAA024D14_CDS_451 | -
2-Amino-4-hydroxy-6-hydroxymethyl-7,8-dihydropteridine:4- | 6-hydroxymethyl dihydropterin + ABEE <-> Dihydropteroate + H2O | cytosol_0 | 2.5.1.15 | AAA024D14_CDS_452 | -
7,8-dihydropteroate:L-glutamate ligase (ADP-forming) | Dihydropteroate + ATP + L-Glutamate -> H+ + Dihydrofolate + Phosphate + ADP | cytosol_0 | 6.3.2.17 | AAA024D14_CDS_734 and AAA024D14_CDS_734 | -
ATP:2-amino-4-hydroxy-6-hydroxymethyl-7,8-dihydropteridine | 6-hydroxymethyl dihydropterin + ATP <-> AMP + 2-Amino-4-hydroxy-6-hydroxymethyl-7-8-dihydropteridinediphosphate | cytosol_0 | 2.7.6.3 | AAA024D14_CDS_450 | -
2-Amino-4-hydroxy-6-hydroxymethyl-7,8-dihydropteridine- | 2-Amino-4-hydroxy-6-hydroxymethyl-7-8-dihydropteridinediphosphate + ABEE -> Dihydropteroate + PPi | cytosol_0 | 2.5.1.15 | AAA024D14_CDS_452 | -
chorismate:L-glutamine aminotransferase | L-Glutamine + Chorismate <-> ADC + L-Glutamate | cytosol_0 | 2.6.1.85 | AAA024D14_CDS_150 or AAA024D14_CDS_150 | -
Tetrahydrofolate:L-glutamate gamma-ligase (ADP-forming) | ATP + Tetrahydrofolate + L-Glutamate -> H+ + Phosphate + THF-L-glutamate + ADP | cytosol_0 | 6.3.2.17 | AAA024D14_CDS_734 and AAA024D14_CDS_734 | -